One subsystem of output_orthofinder_from_IAI1 (PaulineGHG/aucomana), a genome-scale metabolic model of an organism or community that the file does not name: 6 reactions and 6 genes.

1. IMP dehydrogenase
   NAD+ + IMP + H2O <=> XMP + NADH + H+  (cytosol)
   Genes: EcHS_A2659

2. bifunctional UDP-sugar hydrolase and 5'-nucleotidase
   XMP + H2O => xanthosine + phosphate  (cytosol)
   Genes: (EcHS_A0719) or (EcHS_A0557)

3. ribonucleoside hydrolase 3
   xanthosine + H2O => D-ribofuranose + xanthine  (cytosol)
   Genes: EcHS_A0032

4. xanthine dehydrogenase
   xanthine + H2O + NAD+ <=> urate + NADH + H+  (cytosol)
   Genes: (EcHS_A3026) or (EcHS_A3027)

5. ribonucleoside hydrolase 3
   inosine + H2O => D-ribofuranose + hypoxanthine  (cytosol)
   Genes: EcHS_A0032

6. xanthine dehydrogenase
   hypoxanthine + NAD+ + H2O => xanthine + NADH + H+  (cytosol)
   Genes: (EcHS_A3026) or (EcHS_A3027)

Genes: EcHS_A2659, EcHS_A0032, EcHS_A3026, EcHS_A3027, EcHS_A0719, EcHS_A0557

Subsystem: adenosine nucleotides degradation I